XR_SR (itsamit/BovineGut): Galactose metabolism
Organism: an organism or community that the file does not name
35 reactions and 41 genes.
The model file names no subsystems; reactions are grouped by the subsystem or pathway that their identifiers have in BiGG, VMH, KEGG or MetaCyc, so a group may be only a fragment of its pathway.

- Galactinol + H2O ⇌ L-Inositol + Galactose in the c0sr. 3 O alpha D Galactosyl 1D myo inositol galactohydrolase (EC 3.2.1.22), encoded by fig|6666666.1104745.peg.213.
- Epimelibiose + H2O ⇌ D-Mannose + Galactose in the c0sr. Epimelibiose galactohydrolase (EC 3.2.1.22), encoded by fig|6666666.1104745.peg.213.
- Melibiose + H2O ⇌ D-Glucose + Galactose in the c0sr. melibiose galactohydrolase (EC 3.2.1.22), encoded by fig|6666666.1104745.peg.924 or fig|6666666.1104745.peg.213.
- Galactosylglycerol + H2O ⇌ Glycerol + Galactose in the c0sr. Galactosylglycerol galactohydrolase (EC 3.2.1.22), encoded by fig|6666666.1104745.peg.213.
- ATP + Galactose ⇌ ADP + H+ + D-Galactose 1-phosphate in the c0sr. ATP:D-galactose 1-phosphotransferase (EC 2.7.1.6), encoded by fig|6666666.1104745.peg.921.
- D-Galactose 1-phosphate + UTP ⇌ PPi + UDP-galactose in the c0sr. UTP alpha D galactose 1 phosphate uridylyltransferase (EC 2.7.7.10), encoded by fig|6666666.1104745.peg.620 or fig|6666666.1104745.peg.919.
- UDP-glucose ⇌ UDP-galactose in the c0sr. UDPglucose 4-epimerase (EC 5.1.3.2), encoded by fig|6666666.1104745.peg.185 or fig|6666666.1104745.peg.1821 or fig|6666666.1104745.peg.1264 or fig|6666666.1104745.peg.920 or fig|6666666.1104745.peg.1722 or fig|6666666.1104745.peg.89.
- UDP-galactose ⇌ UDP-D-galacto-1,4-furanose in the c0sr. UDP-D-galactopyranose furanomutase (EC 5.4.99.9), encoded by fig|6666666.1104745.peg.186.
- Melibiitol + H2O ⇌ Sorbitol + Galactose in the c0sr. Melibiitol galactohydrolase (EC 3.2.1.22), encoded by fig|6666666.1104745.peg.213.
- 6-Phospho-D-galactose ⇌ D-Tagatose 6-phosphate in the c0sr. D-Galactose 6-phosphate ketol-isomerase (EC 5.3.1.26), encoded by fig|6666666.1104745.peg.1989.
- D-Tagatose 6-phosphate + ATP ⇌ D-Tagatose 1,6-biphosphate + ADP + H+ in the c0sr. ATP:D-tagatose-6-phosphate 1-phosphotransferase (EC 2.7.1.11, 2.7.1.144, 2.7.1.56), encoded by ((fig|6666666.1104745.peg.1923) and unknown gene) or fig|6666666.1104745.peg.2114 or fig|6666666.1104745.peg.1964 or fig|6666666.1104745.peg.921.
- D-Tagatose 1,6-biphosphate ⇌ Glycerone-phosphate + Glyceraldehyde3-phosphate in the c0sr. D tagatose 1 6 bisphosphate D glyceraldehyde 3 phosphate lyase glycerone phosphate forming (EC 4.1.2.40), encoded by fig|6666666.1104745.peg.298.
- 2-Dehydro-3-deoxy-D-galactonate 6-phosphate ⇌ Pyruvate + Glyceraldehyde3-phosphate in the c0sr. 2 dehydro 3 deoxy D galactonate 6 phosphate D glyceraldehyde 3 phosphate lyase pyruvate forming (EC 4.1.2.21, 4.1.2.55), encoded by fig|6666666.1104745.peg.1994 or fig|6666666.1104745.peg.1171.
- NAD + Galactitol 1-phosphate ⇌ NADH + H+ + D-Tagatose 6-phosphate in the c0sr. Galactitol-1-phosphate:NAD oxidoreductase (EC 1.1.1.-, 1.1.1.251), encoded by fig|6666666.1104745.peg.192 or fig|6666666.1104745.peg.226 or fig|6666666.1104745.peg.226 or fig|6666666.1104745.peg.192.
- Stachyose + H2O → Galactose + Melitose in the c0sr. a-galactosidase (stachyose) (EC 3.2.1.22), encoded by fig|6666666.1104745.peg.924 or fig|6666666.1104745.peg.213.
- Melitose + H2O → Sucrose + Galactose in the c0sr. Raffinose galactohydrolase (EC 3.2.1.22), encoded by fig|6666666.1104745.peg.924 or fig|6666666.1104745.peg.213.
- H2O + Melitose → D-Fructose + Melibiose in the c0sr. Raffinose fructohydrolase (EC 3.2.1.26), encoded by fig|6666666.1104745.peg.216.
- Manninotriose + H2O → Galactose + Melibiose in the c0sr. rxn03838 (EC 3.2.1.22), encoded by fig|6666666.1104745.peg.924 or fig|6666666.1104745.peg.213.
- Stachyose + H2O ⇌ D-Fructose + Manninotriose in the c0pr. Stachyose fructohydrolase (EC 3.2.1.26), encoded by fig|6666666.670881.peg.2873.
- H2O + Manninotriose → Galactose + Melibiose in the c0pr. rxn03838 (EC 3.2.1.22), encoded by fig|6666666.670881.peg.2632.
- Melibiose + H2O ⇌ D-Glucose + Galactose in the c0pr. melibiose galactohydrolase (EC 3.2.1.22), encoded by fig|6666666.670881.peg.2632.
- ATP + Galactose ⇌ D-Galactose 1-phosphate + ADP + H+ in the c0pr. ATP:D-galactose 1-phosphotransferase (EC 2.7.1.6), encoded by fig|6666666.670881.peg.1624 or fig|6666666.670881.peg.431.
- UDP-glucose ⇌ UDP-galactose in the c0pr. UDPglucose 4-epimerase (EC 5.1.3.2), encoded by fig|6666666.670881.peg.882 or fig|6666666.670881.peg.457 or fig|6666666.670881.peg.459 or fig|6666666.670881.peg.1850.
- UDP-galactose ⇌ UDP-D-galacto-1,4-furanose in the c0pr. UDP-D-galactopyranose furanomutase (EC 5.4.99.9), encoded by fig|6666666.670881.peg.1605.
- H2O + Stachyose → Galactose + Melitose in the c0pr. a-galactosidase (stachyose) (EC 3.2.1.22), encoded by fig|6666666.670881.peg.2632.
- Melitose + H2O → Sucrose + Galactose in the c0pr. Raffinose galactohydrolase (EC 3.2.1.22), encoded by fig|6666666.670881.peg.2632.
- Sucrose + H2O → D-Glucose + D-Fructose in the c0pr. sucrose glucohydrolase (EC 3.2.1.10, 3.2.1.20, 3.2.1.48), encoded by fig|6666666.670881.peg.2292 or fig|6666666.670881.peg.2904 or fig|6666666.670881.peg.1232 or fig|6666666.670881.peg.1230.
- H2O + Melitose → D-Fructose + Melibiose in the c0pr. Raffinose fructohydrolase (EC 3.2.1.26), encoded by fig|6666666.670881.peg.2873.
- Lactose-6-phosphate + H2O → beta-D-Glucose + 6-Phospho-D-galactose in the c0pr. Lactose 6-phosphate 6-phosphogalactohydrolase (EC 3.2.1.85), encoded by fig|6666666.670881.peg.2797.
- 6-Phospho-D-galactose ⇌ D-Tagatose 6-phosphate in the c0pr. D-Galactose 6-phosphate ketol-isomerase (EC 5.3.1.26), encoded by fig|6666666.670881.peg.426.
- UTP + D-Tagatose 6-phosphate ⇌ D-Tagatose 1,6-biphosphate + UDP + H+ in the c0pr. UTP:D-Tagatose 6-phosphate 1-phosphotransferase (EC 2.7.1.11), encoded by fig|6666666.670881.peg.2978 or fig|6666666.670881.peg.2977.
- CTP + D-Tagatose 6-phosphate ⇌ H+ + CDP + D-Tagatose 1,6-biphosphate in the c0pr. CTP:D-Tagatose 6-phosphate 1-phosphotransferase (EC 2.7.1.11), encoded by fig|6666666.670881.peg.2977 or fig|6666666.670881.peg.2978.
- ATP + D-Tagatose 6-phosphate ⇌ ADP + H+ + D-Tagatose 1,6-biphosphate in the c0pr. ATP:D-tagatose-6-phosphate 1-phosphotransferase (EC 2.7.1.11, 2.7.1.144, 2.7.1.56), encoded by fig|6666666.670881.peg.1269 or fig|6666666.670881.peg.2977 or fig|6666666.670881.peg.2978 or fig|6666666.670881.peg.1624 or fig|6666666.670881.peg.431.
- ITP + D-Tagatose 6-phosphate ⇌ H+ + IDP + D-Tagatose 1,6-biphosphate in the c0pr. ITP:D-Tagatose 6-phosphate 1-phosphotransferase (EC 2.7.1.11), encoded by fig|6666666.670881.peg.2977 or fig|6666666.670881.peg.2978.
- 2-Dehydro-3-deoxy-D-galactonate 6-phosphate ⇌ Pyruvate + Glyceraldehyde3-phosphate in the c0pr. 2 dehydro 3 deoxy D galactonate 6 phosphate D glyceraldehyde 3 phosphate lyase pyruvate forming (EC 4.1.2.21, 4.1.2.55), encoded by fig|6666666.670881.peg.1355.